Reactions with no subsystem in Escherichia coli (genome 562.58149) (part 4 of 5)
Subsystem of BiGGr 562_58149, a genome-scale metabolic model of Escherichia coli (genome 562.58149). It holds 580 reactions and 255 genes.

349. L-methionine-R-sulfoxide reductase (__Ecoli_panGEMs__METSOXR2)
   L-methionine (R)-S-oxide + Reduced thioredoxin → water + L-methionine + Oxidized thioredoxin  (cytosol)
   Genes: (HGMBMBNG_01164 and HGMBMBNG_01982) or (HGMBMBNG_04430 and HGMBMBNG_01982) or (HGMBMBNG_01929 and HGMBMBNG_04430) or (HGMBMBNG_01929 and HGMBMBNG_01164)

350. Ribonucleoside-diphosphate reductase (GDP) (__Ecoli_panGEMs__RNDR2)
   GDP(3-) + Reduced thioredoxin → dGDP(3-) + water + Oxidized thioredoxin  (cytosol)
   Genes: (HGMBMBNG_04430 and HGMBMBNG_01524 and HGMBMBNG_01523) or (HGMBMBNG_01164 and HGMBMBNG_01524 and HGMBMBNG_01523)

351. Hydrogen peroxide reductase (thioredoxin) (__Ecoli_panGEMs__THIORDXi)
   hydrogen peroxide + Reduced thioredoxin → 2 water + Oxidized thioredoxin  (cytosol)
   Genes: (HGMBMBNG_04430 and HGMBMBNG_01269) or HGMBMBNG_02041 or (HGMBMBNG_01164 and HGMBMBNG_01269)

352. DsbD reductase (__Ecoli_panGEMs__DSBDR)
   Fused thiol:disulfide interchange protein (oxidized) + Reduced thioredoxin → Fused thiol:disulfide interchange protein (reduced) + Oxidized thioredoxin  (cytosol)
   Genes: (HGMBMBNG_01164 and HGMBMBNG_04019) or (HGMBMBNG_04430 and HGMBMBNG_04019)

353. Heme O synthase (__Ecoli_panGEMs__HEMEOS)
   2-trans,6-trans-farnesyl diphosphate(3-) + water + ferroheme b(2-) → ferroheme o(2-) + diphosphate(3-)  (cytosol)
   Genes: HGMBMBNG_03370

354. isochorismate synthase (ICHORS:2)
   chorismate(2-) → isochorismate(2-)  (cytosol)
   Genes: HGMBMBNG_03224

355. Dihydroneopterin monophosphate dephosphorylase (__Ecoli_panGEMs__DNMPPA)
   7,8-dihydroneopterin 3'-phosphate(2-) + water → Dihydroneopterin + hydrogenphosphate  (cytosol)

356. Dihydroneopterin epimerase (__Ecoli_panGEMs__DHNPTE)
   Dihydroneopterin ⇌ 7,8-dihydromonapterin  (cytosol)
   Genes: HGMBMBNG_00679

357. Cyanide sulfurtransferase (__Ecoli_panGEMs__CYANST)
   hydrogen cyanide + Thiosulfate → hydron + sulfite + thiocyanate  (cytosol)
   Genes: HGMBMBNG_00319 or HGMBMBNG_01103 or HGMBMBNG_01225

358. GDP-D-mannose dehydratase (__Ecoli_panGEMs__GMAND)
   GDP-alpha-D-mannose(2-) → Ecoli_panGEMs__gdpofuc_DUP1 + water  (cytosol)
   Genes: HGMBMBNG_01701

359. GDP-4-dehydro-6-deoxy-D-mannose epimerase (__Ecoli_panGEMs__GDMANE)
   Ecoli_panGEMs__gdpofuc_DUP1 → GDP-4-dehydro-6-deoxy-alpha-D-mannose(2-)  (cytosol)
   Genes: HGMBMBNG_01702

360. glutaminase (GLUN_1)
   L-glutamine + water → L-glutamate(1-) + ammonium  (cytosol)
   Genes: HGMBMBNG_03303 or HGMBMBNG_02219

361. DTDP-4-amino-4,6-dideoxy-D-glucose transaminase (__Ecoli_panGEMs__TDPAGTA)
   dTDP-4-dehydro-6-deoxy-alpha-D-glucose(2-) + L-glutamate(1-) → 2-oxoglutarate(2-) + DTDP-4-amino-4,6-dideoxy-D-galactose  (cytosol)
   Genes: HGMBMBNG_04420

362. L-ascorbate 6-phosphate lactonase (__Ecoli_panGEMs__ASCBPL)
   L-ascorbate-6-phosphate + water → 3-dehydro-L-gulonate 6-phosphate + hydron  (cytosol)
   Genes: HGMBMBNG_03961

363. Phosphonate hydrogenase (periplasm) (PPTHpp)
   water + hydrogenphosphite → dihydrogen + hydrogenphosphate  (periplasm)
   Genes: HGMBMBNG_03413

364. Cyanide sulfurtransferase (periplasmic) (__Ecoli_panGEMs__CYANSTpp)
   hydrogen cyanide + Thiosulfate → hydron + sulfite + thiocyanate  (periplasm)
   Genes: HGMBMBNG_02409

365. superoxide dismutase (SPODMpp), EC 1.15.1.1
   2 hydron + 2 superoxide → hydrogen peroxide + dioxygen  (periplasm)
   Genes: HGMBMBNG_02107

366. Core oligosaccharide lipid A:hexadecanoate transferase (n-C16:0) (extracellular membrane) (__Ecoli_panGEMs__LIPAHT2ex)
   Core oligosaccharide lipid A + hydron + hexadecanoate → water + Hepta-acylated core oligosaccharide lipid A (E. coli)  (extracellular space)
   Genes: HGMBMBNG_03192

367. Lipid A:hexadecanoate transferase (n-C16:0) (extracellular membrane) (__Ecoli_panGEMs__LIPAHTex)
   hydron + hexadecanoate + (Kdo)2-lipid A(6-) (E. coli) → water + Hepta-acylated KDO(2)-lipid (A)  (extracellular space)
   Genes: HGMBMBNG_03192

368. Enterobacterial common antigen polymerase (periplasm) (__Ecoli_panGEMs__ECAP1pp)
   2 alpha-D-FucNAc4-(1->4)-beta-D-ManNAcA-(1->4)-D-GlcNAc-undecaprenyl diphosphate(3-) → (enterobacterial common antigen)x2 undecaprenyl-diphosphate + hydron + ditrans,polycis-undecaprenyl diphosphate(3-)  (periplasm)
   Genes: HGMBMBNG_04426 and HGMBMBNG_04417

369. Enterobacterial common antigen polymerase (periplasm) (__Ecoli_panGEMs__ECAP2pp)
   (enterobacterial common antigen)x2 undecaprenyl-diphosphate + alpha-D-FucNAc4-(1->4)-beta-D-ManNAcA-(1->4)-D-GlcNAc-undecaprenyl diphosphate(3-) → (enterobacterial common antigen)x3 undecaprenyl-diphosphate + hydron + ditrans,polycis-undecaprenyl diphosphate(3-)  (periplasm)
   Genes: HGMBMBNG_04426 and HGMBMBNG_04417

370. Enterobacterial common antigen polymerase (periplasm) (__Ecoli_panGEMs__ECAP3pp)
   (enterobacterial common antigen)x3 undecaprenyl-diphosphate + alpha-D-FucNAc4-(1->4)-beta-D-ManNAcA-(1->4)-D-GlcNAc-undecaprenyl diphosphate(3-) → (enterobacterial common antigen)x4 undecaprenyl-diphosphate + hydron + ditrans,polycis-undecaprenyl diphosphate(3-)  (periplasm)
   Genes: HGMBMBNG_04426 and HGMBMBNG_04417

371. Enterobacterial common antigen (x4) O-antigen ligase (periplasm) (__Ecoli_panGEMs__ECA4OALpp)
   Core oligosaccharide lipid A + (enterobacterial common antigen)x4 undecaprenyl-diphosphate → (enterobacterial common antigen)x4 core oligosaccharide lipid A + hydron + ditrans,polycis-undecaprenyl diphosphate(3-)  (periplasm)
   Genes: GAP

372. Lipid A core kinase (periplasm) (__Ecoli_panGEMs__COLIPAKpp)
   Core oligosaccharide lipid A + ditrans,polycis-undecaprenyl diphosphate(3-) → Core oligosaccharide lipid A diphosphate + ditrans,polycis-undecaprenyl phosphate(2-)  (periplasm)
   Genes: HGMBMBNG_01582

373. Fe(III)hydroxamate reductase (__Ecoli_panGEMs__FE3HOXR3)
   2 Fe(III)hydroxamate + 1,5-dihydroriboflavin → 2 iron(2+) + 2 Fe(III)hydoxamate, unloaded + 2 hydron + riboflavin  (cytosol)

374. Fe-enterobactin reduction (Fe(III)-unloading) (__Ecoli_panGEMs__FEENTERR3)
   2 Fe-enterobactin + 1,5-dihydroriboflavin → 2 enterobactin + 2 iron(2+) + 2 hydron + riboflavin  (cytosol)

375. 4-amino-4-deoxy-L-arabinotransferase (LPS lipid A modification, periplasmic face of membrane)) (__Ecoli_panGEMs__LA4NTpp)
   Core oligosaccharide lipid A + Undecaprenyl phosphate-4-amino-4-deoxy-L-arabinose → 4-Amino-4-deoxy-L-arabinose modified core oligosaccharide lipid A + ditrans,polycis-undecaprenyl phosphate(2-)  (periplasm)
   Genes: HGMBMBNG_01496

376. N-Acetyl-D-glucosamine(anhydrous)N-Acetylmuramyl-tetrapeptide amidase (__Ecoli_panGEMs__AGM4PA)
   N-Acetyl-D-glucosamine(anhydrous)N-Acetylmuramyl-tetrapeptide + water → L-alanine-D-glutamate-meso-2,6-diaminoheptanedioate-D-alanine + N-Acetyl-D-glucosamine(anhydrous)N-Acetylmuramic acid  (cytosol)
   Genes: HGMBMBNG_03643

377. Tetrapeptide L,D-carboxypeptidase (__Ecoli_panGEMs__4PCP)
   L-alanine-D-glutamate-meso-2,6-diaminoheptanedioate-D-alanine + water → L-alanine-D-glutamate-meso-2,6-diaminoheptanedioate + D-alanine  (cytosol)
   Genes: HGMBMBNG_02529

378. L-alanyl-gamma-D-glutamyl-meso-diaminopimelate hydrolase (__Ecoli_panGEMs__LADGMDH)
   L-alanine-D-glutamate-meso-2,6-diaminoheptanedioate + water → meso-2,6-diaminopimelic acid dizwitterion + L-alanyl-D-glutamate(1-)  (cytosol)
   Genes: HGMBMBNG_02391

379. UDP-N-acetylmuramate:L-alanyl-gamma-D-glutamyl-meso-diaminopimelate ligase (__Ecoli_panGEMs__UM3PL)
   L-alanine-D-glutamate-meso-2,6-diaminoheptanedioate + ATP(4-) + UDP-N-acetyl-alpha-D-muramate(3-) → ADP(3-) + hydron + hydrogenphosphate + UDP-N-acetyl-alpha-D-muramoyl-L-alanyl-D-gamma-glutamyl-meso-2,6-diaminoheptanedioate(4-)  (cytosol)
   Genes: HGMBMBNG_03918

380. D-Amino acid dehydrogenase (__Ecoli_panGEMs__DAAD)
   D-alanine + Flavin adenine dinucleotide oxidized + water → FADH2(2-) + ammonium + pyruvate  (cytosol)
   Genes: HGMBMBNG_02533

381. UDP-N-acetylmuramate:L-alanyl-gamma-D-glutamyl-meso-diaminopimelate-D-alanine ligase (__Ecoli_panGEMs__UM4PL)
   L-alanine-D-glutamate-meso-2,6-diaminoheptanedioate-D-alanine + ATP(4-) + UDP-N-acetyl-alpha-D-muramate(3-) → ADP(3-) + hydron + hydrogenphosphate + UDP-N-acetylmuramoyl-L-alanyl-D-gamma-glutamyl-meso-2,6-diaminopimelate-D-alanine  (cytosol)
   Genes: HGMBMBNG_03918

382. UDP-N-acetylmuramoyl-L-alanyl-D-gamma-glutamyl-meso-2,6-diaminopimelate-D-alanine L,D-carboxypeptidase (__Ecoli_panGEMs__UM4PCP)
   water + UDP-N-acetylmuramoyl-L-alanyl-D-gamma-glutamyl-meso-2,6-diaminopimelate-D-alanine → D-alanine + UDP-N-acetyl-alpha-D-muramoyl-L-alanyl-D-gamma-glutamyl-meso-2,6-diaminoheptanedioate(4-)  (cytosol)
   Genes: HGMBMBNG_02529

383. N-Acetyl-D-glucosamine(anhydrous)N-Acetylmuramyl beta -1,4-N-acetylglucosaminidase (__Ecoli_panGEMs__AGMH)
   N-Acetyl-D-glucosamine(anhydrous)N-Acetylmuramic acid + water → N-acetyl-D-glucosamine + 1,6-anhydro-N-acetyl-beta-muramate  (cytosol)
   Genes: HGMBMBNG_02611

384. 2,3-diaminopropionate amonnia lyase (__Ecoli_panGEMs__DAPAL)
   2,3-diaminopropionate + water → 2 ammonium + pyruvate  (cytosol)
   Genes: HGMBMBNG_00872

385. Aerobactin reductase (__Ecoli_panGEMs__ARBTNR3)
   2 Aerobactin + 1,5-dihydroriboflavin → 2 aerobactinate(3-) + 2 iron(2+) + 2 hydron + riboflavin  (cytosol)

386. Ferroxamine reductase (__Ecoli_panGEMs__FEOXAMR3)
   2 Generic ferrioxamine-Fe-III + 1,5-dihydroriboflavin → 2 iron(2+) + 2 Ferroxamine minus Fe(3) + 2 hydron + riboflavin  (cytosol)
   Genes: HGMBMBNG_03787

387. Ferrichrome reductase (__Ecoli_panGEMs__FECRMR3)
   2 Ferrichrome + 1,5-dihydroriboflavin → 2 iron(2+) + 2 Ferrichrome minus Fe(III) + 2 hydron + riboflavin  (cytosol)

388. Coprogen(Fe(III)) reductase (__Ecoli_panGEMs__CPGNR3)
   2 Coprogen + 1,5-dihydroriboflavin → 2 Coprogen unloaded (no Fe(III)) + 2 iron(2+) + 2 hydron + riboflavin  (cytosol)

389. Alpha-amylase (__Ecoli_panGEMs__AAMYL)
   1,4-alpha-D-glucan → Maltohexaose  (cytosol)
   Genes: HGMBMBNG_01816

390. Alpha-amylase (periplasm) (__Ecoli_panGEMs__AAMYLpp)
   1,4-alpha-D-glucan → Maltohexaose  (periplasm)
   Genes: HGMBMBNG_00138

391. N-Acetyl-D-glucosamine(anhydrous)N-Acetylmuramyl-tetrapeptide L,D-carboxypeptidase (__Ecoli_panGEMs__AGM4PCP)
   N-Acetyl-D-glucosamine(anhydrous)N-Acetylmuramyl-tetrapeptide + water → D-alanine + N-Acetyl-D-glucosamine(anhydrous)N-Acetylmuramyl-tripeptide  (cytosol)
   Genes: HGMBMBNG_02529

392. N-Acetyl-D-glucosamine(anhydrous)N-Acetylmuramyl-tripeptide amidase (__Ecoli_panGEMs__AGM3PA)
   N-Acetyl-D-glucosamine(anhydrous)N-Acetylmuramyl-tripeptide + water → L-alanine-D-glutamate-meso-2,6-diaminoheptanedioate + N-Acetyl-D-glucosamine(anhydrous)N-Acetylmuramic acid  (cytosol)
   Genes: HGMBMBNG_03643

393. N-Acetyl-D-glucosamine(anhydrous)N-Acetylmuramyl-tripeptide beta -1,4-N-acetylglucosaminidase (__Ecoli_panGEMs__AGM3PH)
   N-Acetyl-D-glucosamine(anhydrous)N-Acetylmuramyl-tripeptide + water → N-acetyl-D-glucosamine + 1,6-anhydrous-N-Acetylmuramyl-tripeptide  (cytosol)
   Genes: HGMBMBNG_02611

394. Anhydrous-N-Acetylmuramyl-tripeptide amidase (__Ecoli_panGEMs__AM3PA)
   1,6-anhydrous-N-Acetylmuramyl-tripeptide + water → L-alanine-D-glutamate-meso-2,6-diaminoheptanedioate + 1,6-anhydro-N-acetyl-beta-muramate  (cytosol)
   Genes: HGMBMBNG_03643

395. Selenophosphate synthase (__Ecoli_panGEMs__SELNPS)
   ATP(4-) + water + selanide → adenosine 5'-monophosphate(2-) + hydrogenphosphate + Selenophosphate  (cytosol)
   Genes: HGMBMBNG_01988

396. selenophosphate:O-phospho-L-seryl-tRNASec selenium transferase (__Ecoli_panGEMs__R08224)
   Ecoli_panGEMs__C16638 + water + Selenophosphate → 2 hydrogenphosphate + Ecoli_panGEMs__sectrna  (cytosol)
   Genes: HGMBMBNG_00118

397. Undecaprenyl phosphate-L-Ara4FN transferase (__Ecoli_panGEMs__UPLA4FNT)
   ditrans,polycis-undecaprenyl phosphate(2-) + UDP-4-deoxy-4-formamido-beta-L-arabinopyranose(2-) → Undecaprenyl phosphate-4-amino-4-formyl-L-arabinose + UDP(3-)  (cytosol)
   Genes: HGMBMBNG_01499

398. Undecaprenyl phosphate-L-Ara4FN formylase (__Ecoli_panGEMs__UPLA4FNF)
   water + Undecaprenyl phosphate-4-amino-4-formyl-L-arabinose → formate + Undecaprenyl phosphate-4-amino-4-deoxy-L-arabinose  (cytosol)
   Genes: HGMBMBNG_01497

399. Heptosyltransferase II (LPS core synthesis) (__Ecoli_panGEMs__HEPT2)
   ADP-L-glycero-beta-D-manno-heptose(2-) + heptosyl-(KDO)2-lipid A(6-) → ADP(3-) + hydron + Heptosyl-heptosyl-kdo2-lipidA  (cytosol)
   Genes: HGMBMBNG_00088

400. LPS heptose kinase I (LPS core synthesis) (__Ecoli_panGEMs__HEPK1)
   ATP(4-) + Heptosyl-heptosyl-kdo2-lipidA → ADP(3-) + hydron + Phospho-heptosyl-heptosyl-kdo2-lipidA  (cytosol)
   Genes: HGMBMBNG_00080

401. Heptosyltransferase III (LPS core synthesis) (__Ecoli_panGEMs__HEPT3)
   ADP-L-glycero-beta-D-manno-heptose(2-) + Phospho-heptosyl-heptosyl-kdo2-lipidA → ADP(3-) + hydron + Heptosyl-phospho-heptosyl-heptosyl-kdo2-lipidA  (cytosol)
   Genes: HGMBMBNG_00078

402. LPS heptose kinase II (LPS core synthesis) (__Ecoli_panGEMs__HEPK2)
   ATP(4-) + Heptosyl-phospho-heptosyl-heptosyl-kdo2-lipidA → ADP(3-) + hydron + Phospho-heptosyl-phospho-heptosyl-heptosyl-kdo2-lipidA  (cytosol)
   Genes: GAP

403. 3-deoxy-D-manno-octulosonic acid transferase III (LPS core biosynthesis) (__Ecoli_panGEMs__MOAT3C)
   CMP-3-deoxy-beta-D-manno-octulosonate(2-) + Phospho-heptosyl-phospho-heptosyl-heptosyl-kdo2-lipidA → cytidine 5'-monophosphate(2-) + hydron + Kdo-phospho-heptosyl-phospho-heptosyl-heptosyl-kdo2-lipidA  (cytosol)
   Genes: GAP

404. Rhamnosyltransferase I (LPS core biosynthesis) (__Ecoli_panGEMs__RHAT1)
   dTDP-6-deoxy-beta-L-mannose(2-) + Kdo-phospho-heptosyl-phospho-heptosyl-heptosyl-kdo2-lipidA → dTDP(3-) + hydron + Inner core oligosaccharide lipid A (E coli)  (cytosol)
   Genes: GAP

405. Glucosyltransferase I (LPS core synthesis) (__Ecoli_panGEMs__GLCTR1)
   Inner core oligosaccharide lipid A (E coli) + UDP-alpha-D-glucose(2-) → Glucosyl-inner core oligosaccharide lipid A + hydron + UDP(3-)  (cytosol)
   Genes: HGMBMBNG_00079

406. Galactosyltransferase I (LPS core synthesis) (__Ecoli_panGEMs__GALT1)
   Glucosyl-inner core oligosaccharide lipid A + UDP-alpha-D-glucose(2-) → Galactosyl-glucosyl-inner core oligosaccharide lipid A + hydron + UDP(3-)  (cytosol)
   Genes: GAP

407. Glucosyltransferase II (LPS core synthesis) (__Ecoli_panGEMs__GLCTR2)
   Galactosyl-glucosyl-inner core oligosaccharide lipid A + UDP-alpha-D-glucose(2-) → Glucosyl-galactosyl-glucosyl-inner core oligosaccharide lipid A + hydron + UDP(3-)  (cytosol)
   Genes: GAP

408. Glucosyltransferase III (LPS core synthesis) (__Ecoli_panGEMs__GLCTR3)
   Glucosyl-galactosyl-glucosyl-inner core oligosaccharide lipid A + UDP-alpha-D-glucose(2-) → Glucosyl-glucosyl-galactosyl-glucosyl-inner core oligosaccharide lipid A + hydron + UDP(3-)  (cytosol)
   Genes: GAP

409. Heptosyltransferase IV (LPS core synthesis) (__Ecoli_panGEMs__HEPT4)
   ADP-L-glycero-beta-D-manno-heptose(2-) + Glucosyl-glucosyl-galactosyl-glucosyl-inner core oligosaccharide lipid A → ADP(3-) + Core oligosaccharide lipid A + hydron  (cytosol)
   Genes: GAP

410. ATP maintenance requirement (ATPM:2)
   ATP(4-) + water → ADP(3-) + hydron + hydrogenphosphate  (cytosol)
   Genes: HGMBMBNG_03164 or HGMBMBNG_03992

411. Phosphoribosylaminoimidazole synthase (__Ecoli_panGEMs__PRAIS)
   ATP(4-) + 2-formamido-N(1)-(5-O-phosphonato-beta-D-ribosyl)acetamidine → ADP(3-) + 5-amino-1-(5-phospho-D-ribosyl)imidazole + 2 hydron + hydrogenphosphate  (cytosol)
   Genes: HGMBMBNG_01248

412. Phosphoribosylaminoimidazole carboxylase (__Ecoli_panGEMs__AIRC2)
   5-amino-1-(5-phospho-D-ribosyl)imidazole + ATP(4-) + hydrogencarbonate → 5-carboxylatoamino-1-(5-O-phosphonato-D-ribosyl)imidazole(3-) + ADP(3-) + hydron + hydrogenphosphate  (cytosol)
   Genes: HGMBMBNG_03273

413. Phospholipase A1 (phosphatidylethanolamine, n-C14:0) (periplasm) (__Ecoli_panGEMs__PLIPA1E140pp)
   water + Phosphatidylethanolamine (ditetradecanoyl, n-C14:0) → PE(0:0/14:0) + hydron + tetradecanoate  (periplasm)
   Genes: HGMBMBNG_04390

414. Phospholipase A1 (phosphatidylethanolamine, n-C16:1) (periplasm) (__Ecoli_panGEMs__PLIPA1E161pp)
   water + Phosphatidylethanolamine (dihexadec-9enoyl, n-C16:1) → 2-Acyl-sn-glycero-3-phosphoethanolamine (n-C16:1) + hydron + palmitoleate  (periplasm)
   Genes: HGMBMBNG_04390

415. Lysophospholipase L2 (2-acylglycerophosphoglycerol, n-C16:1) (__Ecoli_panGEMs__LPLIPAL2G161)
   2-Acyl-sn-glycero-3-phosphoglycerol (n-C16:1) + water → sn-glycero-3-phosphoglycerol(1-) + hydron + palmitoleate  (cytosol)
   Genes: HGMBMBNG_04386

416. Lysophospholipase L2 (2-acylglycerophosphoglycerol, n-C18:1) (__Ecoli_panGEMs__LPLIPAL2G181)
   2-Acyl-sn-glycero-3-phosphoglycerol (n-C18:1) + water → sn-glycero-3-phosphoglycerol(1-) + hydron + oleate  (cytosol)
   Genes: HGMBMBNG_04386

417. Lysophospholipase L2 (2-acylglycerophosphoethanolamine, n-C14:1) (__Ecoli_panGEMs__LPLIPAL2E141)
   2-Acyl-sn-glycero-3-phosphoethanolamine (n-C14:1) + water → glycerophosphatidylethanolamine + hydron + myristoleate  (cytosol)
   Genes: HGMBMBNG_04386

418. Lysophospholipase L2 (2-acylglycerophosphoethanolamine, n-C16:1) (__Ecoli_panGEMs__LPLIPAL2E161)
   2-Acyl-sn-glycero-3-phosphoethanolamine (n-C16:1) + water → glycerophosphatidylethanolamine + hydron + palmitoleate  (cytosol)
   Genes: HGMBMBNG_04386

419. Lysophospholipase L2 (2-acylglycerophosphoethanolamine, n-C18:1) (__Ecoli_panGEMs__LPLIPAL2E181)
   2-Acyl-sn-glycero-3-phosphoethanolamine (n-C18:1) + water → glycerophosphatidylethanolamine + hydron + oleate  (cytosol)
   Genes: HGMBMBNG_04386

420. Lysophospholipase L2 (2-acylglycerophosphoglycerol, n-C18:0) (__Ecoli_panGEMs__LPLIPAL2G180)
   2-Acyl-sn-glycero-3-phosphoglycerol (n-C18:0) + water → sn-glycero-3-phosphoglycerol(1-) + hydron + octadecanoate  (cytosol)
   Genes: HGMBMBNG_04386

421. Lysophospholipase L2 (2-acylglycerophosphoglycerol, n-C14:1) (__Ecoli_panGEMs__LPLIPAL2G141)
   2-Acyl-sn-glycero-3-phosphoglycerol (n-C14:1) + water → sn-glycero-3-phosphoglycerol(1-) + hydron + myristoleate  (cytosol)
   Genes: HGMBMBNG_04386

422. Phospholipase A1 (phosphatidylethanolamine, n-C12:0) (periplasm) (__Ecoli_panGEMs__PLIPA1E120pp)
   water + Phosphatidylethanolamine (didodecanoyl, n-C12:0) → 2-Acyl-sn-glycero-3-phosphoethanolamine (n-C12:0) + dodecanoate + hydron  (periplasm)
   Genes: HGMBMBNG_04390

423. Apolipoprotein N-acyltransferase (phosphatidylethanolamine, periplasm) (__Ecoli_panGEMs__ALPATE160pp)
   Applipoprotein + 1,2-dihexadecanoyl-sn-glycero-3-phosphoethanolamine zwitterion → 2-hexadecanoyl-sn-glycero-3-phosphoethanolamine zwitterion + Lipoprotein  (periplasm)
   Genes: HGMBMBNG_02075 and HGMBMBNG_03157

424. Phospholipase A1 (phosphatidylethanolamine, n-C18:1) (periplasm) (__Ecoli_panGEMs__PLIPA1E181pp)
   water + Phosphatidylethanolamine (dioctadec-11-enoyl, n-C18:1) → 2-Acyl-sn-glycero-3-phosphoethanolamine (n-C18:1) + hydron + oleate  (periplasm)
   Genes: HGMBMBNG_04390

425. Phosphatidylglycerol phosphate phosphatase (periplasm, n-C14:0) (__Ecoli_panGEMs__PGPP140pp)
   water + Phosphatidylglycerophosphate (ditetradecanoyl, n-C14:0) → Phosphatidylglycerol (ditetradecanoyl, n-C14:0) + hydrogenphosphate  (periplasm)
   Genes: HGMBMBNG_03380 or HGMBMBNG_02440

426. Phospholipase A1 (phosphatidylglycerol, n-C14:0) (periplasm) (__Ecoli_panGEMs__PLIPA1G140pp)
   water + Phosphatidylglycerol (ditetradecanoyl, n-C14:0) → 2-Acyl-sn-glycero-3-phosphoglycerol (n-C14:0) + hydron + tetradecanoate  (periplasm)
   Genes: HGMBMBNG_04390

427. Phospholipase A2 (phosphatidylglycerol, n-C14:0) (periplasm) (__Ecoli_panGEMs__PLIPA2G140pp)
   water + Phosphatidylglycerol (ditetradecanoyl, n-C14:0) → 1-tetradecanoyl-sn-glycero-3-phospho-(1'-sn-glycerol)(1-) + hydron + tetradecanoate  (periplasm)
   Genes: HGMBMBNG_04390

428. Cardiolipin synthase (periplasmic, n-C14:0) (__Ecoli_panGEMs__CLPNS140pp)
   2 Phosphatidylglycerol (ditetradecanoyl, n-C14:0) ⇌ Cardiolipin (tetratetradecanoyl, n-C14:0) + glycerol  (periplasm)
   Genes: HGMBMBNG_02470 or HGMBMBNG_02987

429. Cardiolipin hydrolase (periplasm, n-C14:0) (__Ecoli_panGEMs__CLPNH140pp)
   Cardiolipin (tetratetradecanoyl, n-C14:0) + water → hydron + 1,2-dimyrsitoylphosphatidate(2-) + Phosphatidylglycerol (ditetradecanoyl, n-C14:0)  (periplasm)

430. Phospholipase A2 (phosphatidate, n-C14:0) (periplasm) (__Ecoli_panGEMs__PLIPA2A140pp)
   water + 1,2-dimyrsitoylphosphatidate(2-) → 1-tetradecanoyl-sn-glycerol 3-phosphate + hydron + tetradecanoate  (periplasm)
   Genes: HGMBMBNG_04390

431. Lysophospholipase L1 (2-acylglycerophosphotidate, n-C14:0) (periplasm) (__Ecoli_panGEMs__LPLIPAL1A140pp)
   1-tetradecanoyl-sn-glycerol 3-phosphate + water → sn-glycerol 3-phosphate(2-) + hydron + tetradecanoate  (periplasm)
   Genes: HGMBMBNG_03294

432. Phospholipase A1 (phosphatidate, n-C14:0) (periplasm) (__Ecoli_panGEMs__PLIPA1A140pp)
   water + 1,2-dimyrsitoylphosphatidate(2-) → 2-tetradecanoyl-sn-glycerol 3-phosphate + tetradecanoate  (periplasm)
   Genes: HGMBMBNG_04390

433. Cardiolipin synthase (periplasmic, n-C18:0) (__Ecoli_panGEMs__CLPNS180pp)
   2 Phosphatidylglycerol (dioctadecanoyl, n-C18:0) ⇌ Cardiolipin (tetraoctadecanoyl, n-C18:0) + glycerol  (periplasm)
   Genes: HGMBMBNG_02470 or HGMBMBNG_02987

434. Cardiolipin hydrolase (periplasm, n-C18:0) (__Ecoli_panGEMs__CLPNH180pp)
   Cardiolipin (tetraoctadecanoyl, n-C18:0) + water → hydron + 1,2-dioctadecanoyl-sn-glycerol 3-phosphate + Phosphatidylglycerol (dioctadecanoyl, n-C18:0)  (periplasm)

435. Phosphatidate phosphatase (periplasmic, n-C18:0) (__Ecoli_panGEMs__PAPA180pp)
   water + 1,2-dioctadecanoyl-sn-glycerol 3-phosphate → 1,2-dioctadecanoyl-sn-glycerol + hydrogenphosphate  (periplasm)
   Genes: HGMBMBNG_02440

436. Phospholipase A2 (phosphatidate, n-C18:0) (periplasm) (__Ecoli_panGEMs__PLIPA2A180pp)
   water + 1,2-dioctadecanoyl-sn-glycerol 3-phosphate → 1-stearoyl-sn-glycero-3-phosphate(2-) + hydron + octadecanoate  (periplasm)
   Genes: HGMBMBNG_04390

437. Phospholipase A1 (phosphatidate, n-C18:0) (periplasm) (__Ecoli_panGEMs__PLIPA1A180pp)
   water + 1,2-dioctadecanoyl-sn-glycerol 3-phosphate → 2-octadecanoyl-sn-glycerol 3-phosphate + octadecanoate  (periplasm)
   Genes: HGMBMBNG_04390

438. Phospholipase A1 (phosphatidylglycerol, n-C18:0) (periplasm) (__Ecoli_panGEMs__PLIPA1G180pp)
   water + Phosphatidylglycerol (dioctadecanoyl, n-C18:0) → 2-Acyl-sn-glycero-3-phosphoglycerol (n-C18:0) + hydron + octadecanoate  (periplasm)
   Genes: HGMBMBNG_04390

439. Phospholipase A2 (phosphatidylglycerol, n-C18:0) (periplasm) (__Ecoli_panGEMs__PLIPA2G180pp)
   water + Phosphatidylglycerol (dioctadecanoyl, n-C18:0) → 1-octadecanoyl-sn-glycero-3-phospho-(1'-sn-glycerol)(1-) + hydron + octadecanoate  (periplasm)
   Genes: HGMBMBNG_04390

440. Cardiolipin synthase (periplasmic, n-C18:1) (__Ecoli_panGEMs__CLPNS181pp)
   2 Phosphatidylglycerol (dioctadec-11-enoyl, n-C18:1) ⇌ Cardiolipin (tetraoctadec-11-enoyl, n-C18:1) + glycerol  (periplasm)
   Genes: HGMBMBNG_02470 or HGMBMBNG_02987

441. Cardiolipin hydrolase (periplasm, n-C18:1) (__Ecoli_panGEMs__CLPNH181pp)
   Cardiolipin (tetraoctadec-11-enoyl, n-C18:1) + water → hydron + 1,2-dioctadec-11-enoyl-sn-glycerol 3-phosphate + Phosphatidylglycerol (dioctadec-11-enoyl, n-C18:1)  (periplasm)

442. Phospholipase A1 (phosphatidate, n-C18:1) (periplasm) (__Ecoli_panGEMs__PLIPA1A181pp)
   water + 1,2-dioctadec-11-enoyl-sn-glycerol 3-phosphate → 2-octadec-11-enoyl-sn-glycerol 3-phosphate + oleate  (periplasm)
   Genes: HGMBMBNG_04390

443. Phospholipase A2 (phosphatidate, n-C18:1) (periplasm) (__Ecoli_panGEMs__PLIPA2A181pp)
   water + 1,2-dioctadec-11-enoyl-sn-glycerol 3-phosphate → 1-octadec-11-enoyl-sn-glycerol 3-phosphate + hydron + oleate  (periplasm)
   Genes: HGMBMBNG_04390

444. Lysophospholipase L1 (2-acylglycerophosphotidate, n-C18:1) (periplasm) (__Ecoli_panGEMs__LPLIPAL1A181pp)
   1-octadec-11-enoyl-sn-glycerol 3-phosphate + water → sn-glycerol 3-phosphate(2-) + hydron + oleate  (periplasm)
   Genes: HGMBMBNG_03294

445. Phosphatidate phosphatase (periplasmic, n-C18:1) (__Ecoli_panGEMs__PAPA181pp)
   water + 1,2-dioctadec-11-enoyl-sn-glycerol 3-phosphate → 1,2-di-[(11Z)-octadecenoyl]glycerol + hydrogenphosphate  (periplasm)
   Genes: HGMBMBNG_02440

446. Phospholipase A1 (phosphatidylglycerol, n-C18:1) (periplasm) (__Ecoli_panGEMs__PLIPA1G181pp)
   water + Phosphatidylglycerol (dioctadec-11-enoyl, n-C18:1) → 2-Acyl-sn-glycero-3-phosphoglycerol (n-C18:1) + hydron + oleate  (periplasm)
   Genes: HGMBMBNG_04390

447. Phospholipase A2 (phosphatidylglycerol, n-C18:1) (periplasm) (__Ecoli_panGEMs__PLIPA2G181pp)
   water + Phosphatidylglycerol (dioctadec-11-enoyl, n-C18:1) → 1-Acyl-sn-glycero-3-phosphoglycerol (n-C18:1) + hydron + oleate  (periplasm)
   Genes: HGMBMBNG_04390

448. Lysophospholipase L1 (2-acylglycerophosphoglycerol, n-C18:1) (periplasm) (__Ecoli_panGEMs__LPLIPAL1G181pp)
   1-Acyl-sn-glycero-3-phosphoglycerol (n-C18:1) + water → sn-glycero-3-phosphoglycerol(1-) + hydron + oleate  (periplasm)
   Genes: HGMBMBNG_03294

449. Cardiolipin synthase (periplasmic, n-C12:0) (__Ecoli_panGEMs__CLPNS120pp)
   2 Phosphatidylglycerol (didodecanoyl, n-C12:0) ⇌ Cardiolipin (tetradodecanoyl, n-C12:0) + glycerol  (periplasm)
   Genes: HGMBMBNG_02987 or HGMBMBNG_02470

450. Cardiolipin hydrolase (periplasm, n-C12:0) (__Ecoli_panGEMs__CLPNH120pp)
   Cardiolipin (tetradodecanoyl, n-C12:0) + water → hydron + 1,2-didodecanoyl-sn-glycerol 3-phosphate + Phosphatidylglycerol (didodecanoyl, n-C12:0)  (periplasm)

451. Phosphatidate phosphatase (periplasmic, n-C12:0) (__Ecoli_panGEMs__PAPA120pp)
   water + 1,2-didodecanoyl-sn-glycerol 3-phosphate → 1,2-dilauroyl-sn-glycerol + hydrogenphosphate  (periplasm)
   Genes: HGMBMBNG_02440

452. Phospholipase A2 (phosphatidate, n-C12:0) (periplasm) (__Ecoli_panGEMs__PLIPA2A120pp)
   water + 1,2-didodecanoyl-sn-glycerol 3-phosphate → 1-lauroyl-sn-glycerol 3-phosphate(2-) + dodecanoate + hydron  (periplasm)
   Genes: HGMBMBNG_04390

453. Phospholipase A1 (phosphatidate, n-C12:0) (periplasm) (__Ecoli_panGEMs__PLIPA1A120pp)
   water + 1,2-didodecanoyl-sn-glycerol 3-phosphate → 2-dodecanoyl-sn-glycerol 3-phosphate + dodecanoate  (periplasm)
   Genes: HGMBMBNG_04390

454. Phospholipase A1 (phosphatidylglycerol, n-C12:0) (periplasm) (__Ecoli_panGEMs__PLIPA1G120pp)
   water + Phosphatidylglycerol (didodecanoyl, n-C12:0) → 2-Acyl-sn-glycero-3-phosphoglycerol (n-C12:0) + dodecanoate + hydron  (periplasm)
   Genes: HGMBMBNG_04390

455. Phospholipase A2 (phosphatidylglycerol, n-C12:0) (periplasm) (__Ecoli_panGEMs__PLIPA2G120pp)
   water + Phosphatidylglycerol (didodecanoyl, n-C12:0) → 1-Acyl-sn-glycero-3-phosphoglycerol (n-C12:0) + dodecanoate + hydron  (periplasm)
   Genes: HGMBMBNG_04390

456. Lysophospholipase L1 (2-acylglycerophosphoglycerol, n-C12:0) (periplasm) (__Ecoli_panGEMs__LPLIPAL1G120pp)
   1-Acyl-sn-glycero-3-phosphoglycerol (n-C12:0) + water → dodecanoate + sn-glycero-3-phosphoglycerol(1-) + hydron  (periplasm)
   Genes: HGMBMBNG_03294

457. Cardiolipin synthase (periplasmic, n-C16:0) (__Ecoli_panGEMs__CLPNS160pp)
   2 Phosphatidylglycerol (dihexadecanoyl, n-C16:0) ⇌ Cardiolipin (tetrahexadecanoyl, n-C16:0) + glycerol  (periplasm)
   Genes: HGMBMBNG_02987 or HGMBMBNG_02470

458. Cardiolipin hydrolase (periplasm, n-C16:0) (__Ecoli_panGEMs__CLPNH160pp)
   Cardiolipin (tetrahexadecanoyl, n-C16:0) + water → hydron + 1,2-dihexadecanoyl-sn-glycerol-3-phosphate(2-) + Phosphatidylglycerol (dihexadecanoyl, n-C16:0)  (periplasm)

459. Apolipoprotein N-acyltransferase (phosphatidylglycerol, periplasm) (__Ecoli_panGEMs__ALPATG160pp)
   Applipoprotein + Phosphatidylglycerol (dihexadecanoyl, n-C16:0) → 2-Acyl-sn-glycero-3-phosphoglycerol (n-C16:0) + Lipoprotein  (periplasm)
   Genes: HGMBMBNG_02075 and HGMBMBNG_03157

460. Phospholipase A2 (phosphatidylglycerol, n-C16:0) (periplasm) (__Ecoli_panGEMs__PLIPA2G160pp)
   water + Phosphatidylglycerol (dihexadecanoyl, n-C16:0) → 1-hexadecanoyl-sn-glycero-3-phospho-(1'-sn-glycerol)(1-) + hydron + hexadecanoate  (periplasm)
   Genes: HGMBMBNG_04390

461. Phospholipase A1 (phosphatidylglycerol, n-C16:0) (periplasm) (__Ecoli_panGEMs__PLIPA1G160pp)
   water + Phosphatidylglycerol (dihexadecanoyl, n-C16:0) → 2-Acyl-sn-glycero-3-phosphoglycerol (n-C16:0) + hydron + hexadecanoate  (periplasm)
   Genes: HGMBMBNG_04390

462. Phospholipase A1 (phosphatidate, n-C16:0) (periplasm) (__Ecoli_panGEMs__PLIPA1A160pp)
   water + 1,2-dihexadecanoyl-sn-glycerol-3-phosphate(2-) → 2-hexadecanoyl-sn-glycerol 3-phosphate + hexadecanoate  (periplasm)
   Genes: HGMBMBNG_04390

463. Cardiolipin synthase (periplasmic, n-C16:1) (__Ecoli_panGEMs__CLPNS161pp)
   2 Phosphatidylglycerol (dihexadec-9-enoyl, n-C16:1) ⇌ Cardiolipin (tetrahexadec-9-enoyl, n-C16:1) + glycerol  (periplasm)
   Genes: HGMBMBNG_02470 or HGMBMBNG_02987

464. Cardiolipin hydrolase (periplasm, n-C16:1) (__Ecoli_panGEMs__CLPNH161pp)
   Cardiolipin (tetrahexadec-9-enoyl, n-C16:1) + water → hydron + 1,2-dihexadec-9-enoyl-sn-glycerol 3-phosphate + Phosphatidylglycerol (dihexadec-9-enoyl, n-C16:1)  (periplasm)

465. Phosphatidate phosphatase (periplasmic, n-C16:1) (__Ecoli_panGEMs__PAPA161pp)
   water + 1,2-dihexadec-9-enoyl-sn-glycerol 3-phosphate → 1,2-di-palmitoleoyl-2-sn-glycerol + hydrogenphosphate  (periplasm)
   Genes: HGMBMBNG_02440

466. Phospholipase A2 (phosphatidate, n-C16:1) (periplasm) (__Ecoli_panGEMs__PLIPA2A161pp)
   water + 1,2-dihexadec-9-enoyl-sn-glycerol 3-phosphate → 1-hexadec-9-enoyl-sn-glycerol 3-phosphate + hydron + palmitoleate  (periplasm)
   Genes: HGMBMBNG_04390

467. Lysophospholipase L1 (2-acylglycerophosphotidate, n-C16:1) (periplasm) (__Ecoli_panGEMs__LPLIPAL1A161pp)
   1-hexadec-9-enoyl-sn-glycerol 3-phosphate + water → sn-glycerol 3-phosphate(2-) + hydron + palmitoleate  (periplasm)
   Genes: HGMBMBNG_03294

468. Phospholipase A1 (phosphatidate, n-C16:1) (periplasm) (__Ecoli_panGEMs__PLIPA1A161pp)
   water + 1,2-dihexadec-9-enoyl-sn-glycerol 3-phosphate → 2-hexadec-9-enoyl-sn-glycerol 3-phosphate + palmitoleate  (periplasm)
   Genes: HGMBMBNG_04390

469. Phospholipase A1 (phosphatidylglycerol, n-C16:1) (periplasm) (__Ecoli_panGEMs__PLIPA1G161pp)
   water + Phosphatidylglycerol (dihexadec-9-enoyl, n-C16:1) → 2-Acyl-sn-glycero-3-phosphoglycerol (n-C16:1) + hydron + palmitoleate  (periplasm)
   Genes: HGMBMBNG_04390

470. Phospholipase A2 (phosphatidylglycerol, n-C16:1) (periplasm) (__Ecoli_panGEMs__PLIPA2G161pp)
   water + Phosphatidylglycerol (dihexadec-9-enoyl, n-C16:1) → 1-Acyl-sn-glycero-3-phosphoglycerol (n-C16:1) + hydron + palmitoleate  (periplasm)
   Genes: HGMBMBNG_04390

471. Lysophospholipase L1 (2-acylglycerophosphoglycerol, n-C16:1) (periplasm) (__Ecoli_panGEMs__LPLIPAL1G161pp)
   1-Acyl-sn-glycero-3-phosphoglycerol (n-C16:1) + water → sn-glycero-3-phosphoglycerol(1-) + hydron + palmitoleate  (periplasm)
   Genes: HGMBMBNG_03294

472. Cardiolipin synthase (periplasmic, n-C14:1) (__Ecoli_panGEMs__CLPNS141pp)
   2 Phosphatidylglycerol (ditetradec-7-enoyl, n-C14:1) ⇌ Cardiolipin (tetratetradec-7-enoyl, n-C14:1) + glycerol  (periplasm)
   Genes: HGMBMBNG_02470 or HGMBMBNG_02987

473. Cardiolipin hydrolase (periplasm, n-C14:1) (__Ecoli_panGEMs__CLPNH141pp)
   Cardiolipin (tetratetradec-7-enoyl, n-C14:1) + water → hydron + 1,2-ditetradec-7-enoyl-sn-glycerol 3-phosphate + Phosphatidylglycerol (ditetradec-7-enoyl, n-C14:1)  (periplasm)